A KEGG organism pathway
Organism: Chromobacterium sp. Rain0013 (Prokaryotes > Bacteria > Betaproteobacteria > Chromobacterium)
Derived from the reference map by orthology, which does not show that the pathway is active here.
Only part of this genome's gene assignments is listed here.

## Reactions
Anthranilate => Catechol. Anthranilate + Oxygen + NADH + H+ <=> Catechol + Ammonia + CO2 + NAD+ (R00823, EC 1.14.12.1). Catalysed by anthranilate 1,2-dioxygenase (deaminating, decarboxylating) large subunit: antA (DXT74_14695); anthranilate 1,2-dioxygenase (deaminating, decarboxylating) small subunit: antB (DXT74_14690).
Anthranilate => Catechol. Anthranilate + Oxygen + NADPH + H+ <=> Catechol + Ammonia + CO2 + NADP+ (R00825, EC 1.14.12.1). Catalysed by anthranilate 1,2-dioxygenase (deaminating, decarboxylating) large subunit: antA; anthranilate 1,2-dioxygenase (deaminating, decarboxylating) small subunit: antB.

The pathway described above: Aminobenzoate degradation - Chromobacterium sp. Rain0013
KEGG pathway chru00627
Class: Metabolism > Xenobiotics biodegradation and metabolism
